Cardiolipin Biosynthesis CL(i-14:0/i-14:0/a-17:0/a-17:0) (SMP0062349, PW063301)

Organism: Homo sapiens
Category: Disease

Summary
Cardiolipin (CL) is an important component of the inner mitochondrial membrane where it constitutes about 20% of the total lipid composition. It is essential for the optimal function of numerous enzymes that are involved in mitochondrial energy metabolism. (Wikipedia) Cardiolipin biosynthesis occurs mainly in the mitochondria, but there also exists an alternative synthesis route for CDP-diacylglycerol that takes place in the endoplasmic reticulum. This second route may supplement this pathway. All membrane-localized enzymes are coloured dark green in the image. First, dihydroxyacetone phosphate (or glycerone phosphate) from glycolysis is used by the cytosolic enzyme glycerol-3-phosphate dehydrogenase [NAD(+)] to synthesize sn-glycerol 3-phosphate. Second, the mitochondrial outer membrane enzyme glycerol-3-phosphate acyltransferase esterifies an acyl-group to the sn-1 position of sn-glycerol 3-phosphate to form 1-acyl-sn-glycerol 3-phosphate (lysophosphatidic acid or LPA). Third, the enzyme 1-acyl-sn-glycerol-3-phosphate acyltransferase converts LPA into phosphatidic acid (PA or 1,2-diacyl-sn-glycerol 3-phosphate) by esterifying an acyl-group to the sn-2 position of the glycerol backbone. PA is then transferred to the inner mitochondrial membrane to continue cardiolipin synthesis. Fourth, magnesium-dependent phosphatidate cytidylyltransferase catalyzes the conversion of PA into CDP-diacylglycerol. Fifth, CDP-diacylglycerol--glycerol-3-phosphate 3-phosphatidyltransferase synthesizes phosphatidylglycerophosphate (PGP). Sixth, phosphatidylglycerophosphatase and protein-tyrosine phosphatase dephosphorylates PGP to form phosphatidylglycerol (PG). Last, cardiolipin synthase catalyzes the synthesis of cardiolipin by transferring a phosphatidyl group from a second CDP-diacylglycerol to PG. It requires a divalent metal cation cofactor. Newly synthesized cardiolipins undergo remodeling, a process carried out by the enzyme tafazzin. A mutated tafazzin gene disrupts this post-synthetic remodeling and causes Barth syndrome (BTHS), an X-linked human disease (PMID: 16973164). BTHS patients seem to lack acyl specificity and consequently, many potential cardiolipin species can exist (PMID: 16226238).

Reactions
1. NADH + Dihydroxyacetone phosphate + Hydrogen Ion => NAD + Glycerol 3-phosphate; enzyme: Glycerol-3-phosphate dehydrogenase [NAD(+)], cytoplasmic (GPD1)
2. Isotetradecanoyl-CoA + Glycerol 3-phosphate => Coenzyme A + LPA(i-14:0/0:0); enzyme: Glycerol-3-phosphate acyltransferase 1, mitochondrial (GPAM)
3. LPA(i-14:0/0:0) + Isotetradecanoyl-CoA => Coenzyme A + PA(i-14:0/i-14:0); enzyme: 1-acyl-sn-glycerol-3-phosphate acyltransferase epsilon (AGPAT5)
4. PA(i-14:0/i-14:0) + Cytidine triphosphate => CDP-DG(i-14:0/i-14:0) + Pyrophosphate; enzyme: Phosphatidate cytidylyltransferase 2 (CDS2); EC 2.7.7.41
5. CDP-DG(i-14:0/i-14:0) + Glycerol 3-phosphate => Cytidine monophosphate + PGP(i-14:0/i-14:0); enzyme: CDP-diacylglycerol--glycerol-3-phosphate 3-phosphatidyltransferase, mitochondrial (PGS1); EC 2.7.8.5
6. PGP(i-14:0/i-14:0) + Water => PG(i-14:0/i-14:0) + Phosphate; enzyme: Phosphatidylglycerophosphatase and protein-tyrosine phosphatase 1 (PTPMT1)
7. PG(i-14:0/i-14:0) + CDP-DG(a-17:0/a-17:0) => Cytidine monophosphate + CL(i-14:0/i-14:0/a-17:0/a-17:0); enzyme: Cardiolipin synthase (CRLS1)

Linked pathways
Glycolysis via Dihydroxyacetone phosphate

Proteins
Phosphatidate cytidylyltransferase 2 (CDS2, O95674); Cardiolipin synthase (CRLS1, Q9UJA2); CDP-diacylglycerol--glycerol-3-phosphate 3-phosphatidyltransferase, mitochondrial (PGS1, Q32NB8); Glycerol-3-phosphate acyltransferase 1, mitochondrial (GPAM, Q9HCL2); Glycerol-3-phosphate dehydrogenase [NAD(+)], cytoplasmic (GPD1, P21695); Phosphatidylglycerophosphatase and protein-tyrosine phosphatase 1 (PTPMT1, Q8WUK0); 1-acyl-sn-glycerol-3-phosphate acyltransferase epsilon (AGPAT5, Q9NUQ2)

Metabolites
CDP-DG(a-17:0/a-17:0); CDP-DG(i-14:0/i-14:0); CL(i-14:0/i-14:0/a-17:0/a-17:0); Coenzyme A; Cytidine monophosphate; Cytidine triphosphate; Dihydroxyacetone phosphate; Glycerol 3-phosphate; Hydrogen Ion; Isotetradecanoyl-CoA; LPA(i-14:0/0:0); NAD; NADH; PA(i-14:0/i-14:0); PG(i-14:0/i-14:0); PGP(i-14:0/i-14:0); Phosphate; Pyrophosphate; Water

References
PMID 16678169, PMID 21173190, PMID 22409430, PMID 18238778, PMID 16460752, PMID 24549054, PMID 7772607, PMID 14702039, PMID 17974005